One subsystem of GCA_009680455.1 (dienerlab/2026_strain_course), a genome-scale metabolic model of an organism or community that the file does not name: 3 reactions and 2 genes.

- ATP + D-Mannose => H+ + ADP + D-mannose-6-phosphate in the cytosol. ATP:D-mannose 6-phosphotransferase (EC 2.7.1.1, 2.7.1.2), encoded by WKRD01000015_1_10.
- D-mannose-6-phosphate <=> D-fructose-6-phosphate in the cytosol. D-mannose-6-phosphate aldose-ketose-isomerase (EC 5.3.1.8), encoded by WKRD01000001_1_271.
- D-mannose-6-phosphate <=> 6-O-phosphonato-beta-D-fructofuranose in the cytosol. D-mannose-6-phosphate aldose-ketose-isomerase (EC 5.3.1.8), encoded by WKRD01000001_1_271.

Genes: WKRD01000001_1_271, WKRD01000015_1_10

Subsystem: PWY3O-1743